MIT1002_MajorityRule_SEED_model (C-CoMP-STC/GEM-mit1002): Galactose metabolism
Organism: Alteromonas macleodii
9 reactions and 8 genes.
The model file names no subsystems; reactions are grouped by the subsystem or pathway that their identifiers have in BiGG, VMH, KEGG or MetaCyc, so a group may be only a fragment of its pathway.

1. ATP:D-tagatose-6-phosphate 1-phosphotransferase (rxn02314_c0), EC 2.7.1.11, 2.7.1.144, 2.7.1.56
   ATP + D-Tagatose 6-phosphate <-> ADP + H+ + D-Tagatose 1,6-biphosphate  (cytosol_0)
   Genes: MIT1002_01991

2. D-Galactonate hydro-lyase (rxn02173_c0), EC 4.2.1.6
   D-Galactonate -> H2O + 2-Dehydro-3-deoxy-D-galactonate  (cytosol_0)
   Genes: MIT1002_00725

3. UDPglucose 4-epimerase (rxn00214_c0), EC 5.1.3.2
   UDP-glucose <-> UDP-galactose  (cytosol_0)
   Genes: MIT1002_04156 or MIT1002_03425 or MIT1002_00970

4. UDPglucose:alpha-D-galactose-1-phosphate uridylyltransferase (rxn00701_c0), EC 2.7.7.12
   UDP-glucose + D-Galactose 1-phosphate <-> UDP-galactose + Glucose-1-phosphate  (cytosol_0)
   Genes: MIT1002_00188

5. a-galactosidase (stachyose) (rxn02596_c0), EC 3.2.1.22
   H2O + Stachyose -> Galactose + Melitose  (cytosol_0)
   Genes: MIT1002_00194

6. melibiose galactohydrolase (rxn00817_c0), EC 3.2.1.22
   H2O + Melibiose <-> D-Glucose + Galactose  (cytosol_0)
   Genes: MIT1002_00194

7. ATP:D-galactose 1-phosphotransferase (rxn00808_c0), EC 2.7.1.6
   ATP + Galactose -> ADP + H+ + D-Galactose 1-phosphate  (cytosol_0)
   Genes: MIT1002_00189

8. Raffinose galactohydrolase (rxn00818_c0), EC 3.2.1.22
   H2O + Melitose -> Sucrose + Galactose  (cytosol_0)
   Genes: MIT1002_00194

9. rxn03838 (rxn03838_c0), EC 3.2.1.22
   H2O + Manninotriose -> Galactose + Melibiose  (cytosol_0)
   Genes: MIT1002_00194